One subsystem of Burkholderia_pseudomallei_K96243_SEED_model (yw595/SEED), a genome-scale metabolic model of Burkholderia pseudomallei K96243: 33 reactions and 17 genes.

1. (3R)-3-Hydroxybutanoyl-[acyl-carrier-protein] hydro-lyase, EC 2.3.1.85
   (R)-3-Hydroxydecanoyl-[acyl-carrier protein] ⇌ H2O + (2E)-Decenoyl-[acp]  (cytosol)
   Genes: peg.4467

2. Decanoyl-[acyl-carrier protein]:malonyl-CoA, EC 1.3.1.9
   NADH + H+ + (2E)-Decenoyl-[acp] → NAD + Decanoyl-ACP  (cytosol)
   Genes: peg.4442

3. Decanoyl-[acyl-carrier protein]:malonyl-[acyl-carrier-protein], EC 2.3.1.41
   H+ + Decanoyl-ACP + Malonyl-acyl-carrierprotein- → CO2 + 3-oxododecanoyl-acp + ACP  (cytosol)
   Genes: (peg.4757 and peg.4760) or (peg.4757 and peg.5090 and peg.5092)

4. (3R)-3-Hydroxydodecanoyl-[acyl-carrier-protein]:NADP+ oxidoreductase, EC 1.1.1.100
   NADP + D-3-Hydroxydodecanoyl-[acp] ⇌ NADPH + H+ + 3-oxododecanoyl-acp  (cytosol)
   Genes: (peg.3202) or (peg.4764)

5. acetyl-CoA:[acyl-carrier-protein] S-acetyltransferase, EC 2.3.1.180
   Acetyl-CoA + ACP ⇌ CoA + Acetyl-ACP  (cytosol)
   Genes: (peg.4757 and peg.4760) or (peg.4757 and peg.5090 and peg.5092)

6. Acyl-[acyl-carrier-protein]:malonyl-[acyl-carrier-protein], EC 2.3.1.41
   H+ + Malonyl-acyl-carrierprotein- + Acetyl-ACP → CO2 + Acetoacetyl-ACP + ACP  (cytosol)
   Genes: (peg.4757 and peg.4760) or (peg.4757 and peg.5090 and peg.5092)

7. (3R)-3-Hydroxybutanoyl-[acyl-carrier protein]:NADP+ oxidoreductase, EC 1.1.1.100
   NADP + (R)-3-Hydroxybutanoyl-[acyl-carrier protein] ⇌ NADPH + H+ + Acetoacetyl-ACP  (cytosol)
   Genes: (peg.3202) or (peg.4764)

8. CoA:apo-[acyl-carrier-protein] pantetheinephosphotransferase, EC 2.7.8.-, 2.7.8.7
   CoA + apo-ACP ⇌ Adenosine 3-5-bisphosphate + ACP  (cytosol)
   Genes: peg.4315

9. malonyl-ACP:[acyl-carrier-protein] transferase, EC 2.3.1.39
   Malonyl-CoA + ACP ⇌ CoA + Malonyl-acyl-carrierprotein-  (cytosol)
   Genes: (peg.4759) or (peg.725) or (peg.985)

10. butyryl-[acyl-carrier protein]:malonyl-[acyl-carrier-protein], EC 2.3.1.41
   H+ + Butyryl-ACP + Malonyl-acyl-carrierprotein- → CO2 + 3-Oxohexanoyl-[acp] + ACP  (cytosol)
   Genes: (peg.4757 and peg.4760) or (peg.4757 and peg.5090 and peg.5092)

11. (3R)-3-Hydroxyhexanoyl-[acyl-carrier-protein]:NADP+ oxidoreductase, EC 1.1.1.100
   NADP + D-3-Hydroxyhexanoyl-[acp] ⇌ NADPH + H+ + 3-Oxohexanoyl-[acp]  (cytosol)
   Genes: (peg.3202) or (peg.4764)

12. Tetradecanoyl-[acyl-carrier protein]:malonyl-[acyl-carrier-protein], EC 2.3.1.41
   H+ + Myristoyl-ACP + Malonyl-acyl-carrierprotein- → CO2 + 3-oxohexadecanoyl-acp + ACP  (cytosol)
   Genes: (peg.4757 and peg.4760) or (peg.4757 and peg.5090 and peg.5092)

13. (3R)-3-Hydroxypalmitoyl-[acyl-carrier-protein]:NADP+ oxidoreductase, EC 1.1.1.100
   NADP + R-3-hydroxypalmitoyl-acyl-carrierprotein- ⇌ NADPH + H+ + 3-oxohexadecanoyl-acp  (cytosol)
   Genes: (peg.3202) or (peg.4764)

14. hexanoyl-[acyl-carrier protein]:malonyl-[acyl-carrier-protein], EC 2.3.1.41
   H+ + Hexanoyl-ACP + Malonyl-acyl-carrierprotein- → CO2 + 3-oxooctanoyl-acp + ACP  (cytosol)
   Genes: (peg.4757 and peg.4760) or (peg.4757 and peg.5090 and peg.5092)

15. (3R)-3-Hydroxyoctanoyl-[acyl-carrier-protein]:NADP+ oxidoreductase, EC 1.1.1.100
   NADP + (R)-3-Hydroxyoctanoyl-[acyl-carrier protein] ⇌ NADPH + H+ + 3-oxooctanoyl-acp  (cytosol)
   Genes: (peg.3202) or (peg.4764)

16. dodecanoyl-[acyl-carrier-protein]:malonyl-[acyl-carrier-protein], EC 2.3.1.41
   H+ + Dodecanoyl-ACP + Malonyl-acyl-carrierprotein- → CO2 + 3-oxotetradecanoyl-acp + ACP  (cytosol)
   Genes: (peg.4757 and peg.4760) or (peg.4757 and peg.5090 and peg.5092)

17. (3R)-3-Hydroxytetradecanoyl-[acyl-carrier-protein]:NADP+, EC 1.1.1.100
   NADP + HMA ⇌ NADPH + H+ + 3-oxotetradecanoyl-acp  (cytosol)
   Genes: (peg.3202) or (peg.4764)

18. Octanoyl-[acyl-carrier protein]:malonyl-[acyl-carrier-protein], EC 2.3.1.41
   H+ + Octanoyl-ACP + Malonyl-acyl-carrierprotein- → CO2 + 3-oxodecanoyl-acp + ACP  (cytosol)
   Genes: (peg.4757 and peg.4760) or (peg.4757 and peg.5090 and peg.5092)

19. (3R)-3-Hydroxydecanoyl-[acyl-carrier-protein]:NADP+ oxidoreductase, EC 1.1.1.100
   NADP + (R)-3-Hydroxydecanoyl-[acyl-carrier protein] ⇌ NADPH + H+ + 3-oxodecanoyl-acp  (cytosol)
   Genes: (peg.3202) or (peg.4764)

20. (3R)-3-Hydroxybutanoyl-[acyl-carrier-protein] hydro-lyase, EC 2.3.1.85
   D-3-Hydroxyhexanoyl-[acp] ⇌ H2O + (2E)-Hexenoyl-[acp]  (cytosol)
   Genes: peg.4467

21. Hexanoyl-[acyl-carrier protein]:malonyl-CoA, EC 1.3.1.9
   NADH + H+ + (2E)-Hexenoyl-[acp] → NAD + Hexanoyl-ACP  (cytosol)
   Genes: peg.4442

22. (3R)-3-Hydroxypalmitoyl-[acyl-carrier-protein] hydro-lyase, EC 2.3.1.85
   HMA ⇌ H2O + (2E)-Tetradecenoyl-[acp]  (cytosol)
   Genes: peg.4467

23. Tetradecanoyl-[acyl-carrier protein]:malonyl-CoA, EC 1.3.1.9
   NADH + H+ + (2E)-Tetradecenoyl-[acp] → NAD + Myristoyl-ACP  (cytosol)
   Genes: peg.4442

24. (3R)-3-Hydroxybutanoyl-[acyl-carrier-protein] hydro-lyase, EC 2.3.1.85
   (R)-3-Hydroxyoctanoyl-[acyl-carrier protein] ⇌ H2O + (2E)-Octenoyl-[acp]  (cytosol)
   Genes: peg.4467

25. Octanoyl-[acyl-carrier protein]:malonyl-CoA, EC 1.3.1.9
   NADH + H+ + (2E)-Octenoyl-[acp] → NAD + Octanoyl-ACP  (cytosol)
   Genes: peg.4442

26. (3R)-3-Hydroxypalmitoyl-[acyl-carrier-protein] hydro-lyase, EC 2.3.1.85
   R-3-hydroxypalmitoyl-acyl-carrierprotein- ⇌ H2O + (2E)-Hexadecenoyl-[acp]  (cytosol)
   Genes: peg.4467

27. Hexadecanoyl-[acyl-carrier protein]:malonyl-CoA, EC 1.3.1.9
   NADH + H+ + (2E)-Hexadecenoyl-[acp] → NAD + hexadecanoyl-acp  (cytosol)
   Genes: peg.4442

28. (3R)-3-Hydroxybutanoyl-[acyl-carrier-protein] hydro-lyase, EC 4.2.1.58
   (R)-3-Hydroxybutanoyl-[acyl-carrier protein] ⇌ H2O + But-2-enoyl-[acyl-carrier protein]  (cytosol)
   Genes: peg.4467

29. Butyryl-[acyl-carrier protein]:malonyl-CoA, EC 1.3.1.9
   NADH + H+ + But-2-enoyl-[acyl-carrier protein] → NAD + Butyryl-ACP  (cytosol)
   Genes: peg.4442

30. (3R)-3-Hydroxybutanoyl-[acyl-carrier-protein] hydro-lyase, EC 2.3.1.85
   D-3-Hydroxydodecanoyl-[acp] ⇌ H2O + (2E)-Dodecenoyl-[acp]  (cytosol)
   Genes: peg.4467

31. Dodecanoyl-[acyl-carrier protein]:malonyl-CoA, EC 1.3.1.9
   NADH + H+ + (2E)-Dodecenoyl-[acp] → NAD + Dodecanoyl-ACP  (cytosol)
   Genes: peg.4442

32. Acetyl-CoA:carbon-dioxide ligase (ADP-forming), EC 6.4.1.2
   Acetyl-CoA + Carboxybiotin-carboxyl-carrier protein ⇌ Malonyl-CoA + Holo-[carboxylase]  (cytosol)
   Genes: peg.1744 and peg.4506

33. biotin-carboxyl-carrier-protein:carbon-dioxide ligase (ADP-forming), EC 6.3.4.14
   ATP + H2CO3 + Holo-[carboxylase] ⇌ ADP + Phosphate + H+ + Carboxybiotin-carboxyl-carrier protein  (cytosol)
   Genes: peg.2993 and peg.5508 and peg.5509

Genes: peg.4442, peg.4467, peg.3202, peg.4764, peg.4757, peg.4760, peg.5090, peg.5092, peg.1744, peg.4506, peg.4315, peg.2993, peg.5508, peg.5509, peg.4759, peg.725, peg.985

Subsystem: Fatty Acid Biosynthesis FASII